filtered-Reactions.tbl (DriesClose/Validation-PaRMMoSaHN): glycogen degradation I
Organism: an organism or community that the file does not name
19 reactions and 6 genes.

1. sucrose glucohydrolase (rxn00575_c0), EC 3.2.1.26, 3.2.1.48
   H2O + Sucrose => D-Glucose + D-Fructose  (cytosol)
   Genes: EABAIN_03515 or EABAIN_03845

2. ATP:D-glucose 6-phosphotransferase (rxn00216_c0), EC 2.7.1.1, 2.7.1.2
   D-Glucose + ATP => H+ + ADP + D-glucose-6-phosphate  (cytosol)
   Genes: EABAIN_11245

3. Amylomaltase (maltotriose) (rxn08126_c0), EC 2.4.1.25, 2.4.1.3
   Maltose + Amylotriose <=> D-Glucose + Maltotetraose  (cytosol)
   Genes: EABAIN_07690 or EABAIN_09055

4. Amylomaltase (maltotetraose) (rxn08127_c0), EC 2.4.1.25, 2.4.1.3
   Maltose + Maltotetraose <=> D-Glucose + Maltopentaose  (cytosol)
   Genes: EABAIN_07690 or EABAIN_09055

5. Amylomaltase (maltopentaose) (rxn08128_c0), EC 2.4.1.25, 2.4.1.3
   Maltose + Maltopentaose <=> D-Glucose + Maltohexaose  (cytosol)
   Genes: EABAIN_07690 or EABAIN_09055

6. Amylomaltase (maltohexaose) (rxn08129_c0), EC 2.4.1.25, 2.4.1.3
   Maltose + Maltohexaose <=> D-Glucose + Maltoheptaose  (cytosol)
   Genes: EABAIN_07690 or EABAIN_09055

7. Maltodextrin glucosidase (maltotriose) (rxn05746_c0), EC 3.2.1.20
   H2O + Amylotriose => Maltose + D-Glucose  (cytosol)
   Genes: EABAIN_03845

8. maltose glucohydrolase (rxn00022_c0), EC 3.2.1.20
   H2O + Maltose => 2 D-Glucose  (cytosol)
   Genes: EABAIN_03845

9. 1,4-alpha-D-Glucan:orthophosphate alpha-D-glucosyltransferase (rxn06096_c0), EC 2.4.1.1
   Phosphate + Starch => Glucose-1-phosphate + Amylose  (cytosol)
   Genes: EABAIN_03840

10. glycogen phosphorylase (rxn10363_c0), EC 2.4.1.1
   Phosphate + branching glycogen <=> Glucose-1-phosphate + glycogen(n-1)branch  (cytosol)
   Genes: EABAIN_03840

11. Maltodextrin glucosidase (dextrin) (rxn09989_c0), EC 3.2.1.20
   5 H2O + Dextrin => 6 D-Glucose  (cytosol)
   Genes: EABAIN_03845

12. maltose glucohydrolase (rxn15010_c0), EC 3.2.1.20
   H2O + alpha-Maltose => 2 ALPHA-D-GLUCOSE  (cytosol)
   Genes: EABAIN_03845

13. ATP:alpha-D-glucose 6-phosphotransferase (rxn15249_c0), EC 2.7.1.1, 2.7.1.2
   ATP + ALPHA-D-GLUCOSE => H+ + ADP + 6-O-phosphonato-alpha-D-glucopyranose  (cytosol)
   Genes: EABAIN_11245

14. maltose glucohydrolase (rxn15011_c0), EC 3.2.1.20
   H2O + beta-Maltose => 2 ALPHA-D-GLUCOSE  (cytosol)
   Genes: EABAIN_03845

15. sucrose glucohydrolase (rxn15067_c0), EC 3.2.1.20
   H2O + Sucrose => beta-D-Glucose + D-Fructose  (cytosol)
   Genes: EABAIN_03845

16. ATP:beta-D-glucose 6-phosphotransferase (rxn01169_c0), EC 2.7.1.1, 2.7.1.2
   beta-D-Glucose + ATP => H+ + ADP + beta-D-Glucose 6-phosphate  (cytosol)
   Genes: EABAIN_11245

17. sucrose glucohydrolase (rxn15068_c0), EC 3.2.1.20
   H2O + Sucrose => D-Fructose + ALPHA-D-GLUCOSE  (cytosol)
   Genes: EABAIN_03845

18. R06185 (rxn15594_c0), EC 2.4.1.1
   Phosphate + Dextrin => Glucose-1-phosphate + Amylose  (cytosol)
   Genes: EABAIN_03840

19. maltodextrin glucosidase (rxn90024_c0), EC 3.2.1.20
   3 H2O + Maltodextrin => 4 D-Glucose  (cytosol)
   Genes: EABAIN_03845

Genes: EABAIN_03845, EABAIN_11245, EABAIN_03515, EABAIN_03840, EABAIN_07690, EABAIN_09055